One subsystem of Brevundimonas-naejangsanensis (paromita98/RECONSTRUCTION-OF-GENOME-SCALE-METABOLIC-MODEL), a genome-scale metabolic model of Brevundimonas naejangsanensis: 36 reactions and 12 genes.

- D-Glucose + ATP → H+ + ADP + D-glucose-6-phosphate in the cytosol. ATP:D-glucose 6-phosphotransferase (EC 2.7.1.1, 2.7.1.2), encoded by NZ_CP032707_1_1500197_1499268. KEGG R00299; MetaNetX MNXR100612.
- D-glucose-6-phosphate ⇌ D-fructose-6-phosphate in the cytosol. D-glucose-6-phosphate aldose-ketose-isomerase (EC 5.3.1.9), encoded by NZ_CP032707_1_1028487_1030004. KEGG R00771; MetaNetX MNXR106678.
- D-fructose-6-phosphate + Glyceraldehyde3-phosphate ⇌ D-Xylulose5-phosphate + D-Erythrose4-phosphate in the cytosol. D-Fructose 6-phosphate:D-glyceraldehyde-3-phosphate glycolaldehyde transferase (EC 2.2.1.1), encoded by NZ_CP032707_1_1823219_1821258. KEGG R01067; MetaNetX MNXR106812.
- D-Ribulose5-phosphate ⇌ D-Xylulose5-phosphate in the cytosol. D-Ribulose-5-phosphate 3-epimerase (EC 5.1.3.1), encoded by NZ_CP032707_1_1003062_1003658. KEGG R01529; MetaNetX MNXR104083.
- Phosphate + D-Xylulose5-phosphate → H2O + Acetylphosphate + Glyceraldehyde3-phosphate in the cytosol. D-Xylulose 5-phosphate D-glyceraldehyde-3-phosphate-lyase (adding phosphate; acetyl-phosphate-forming) (EC 4.1.2.9), no gene assigned. KEGG R01621; MetaNetX MNXR107093.
- Phosphate + NAD + Glyceraldehyde3-phosphate ⇌ H+ + NADH + 1,3-Bisphospho-D-glycerate in the cytosol. D-Glyceraldehyde-3-phosphate:NAD+ oxidoreductase(phosphorylating) (EC 1.2.1.12), encoded by NZ_CP032707_1_1816920_1815919. KEGG R01061; MetaNetX MNXR100040.
- ATP + 3-Phosphoglycerate ⇌ ADP + 1,3-Bisphospho-D-glycerate in the cytosol. ATP:3-phospho-D-glycerate 1-phosphotransferase (EC 2.7.2.3), encoded by NZ_CP032707_1_1815306_1814122. KEGG R01512; MetaNetX MNXR102538.
- Glyceraldehyde3-phosphate + Sedoheptulose7-phosphate ⇌ ribose-5-phosphate + D-Xylulose5-phosphate in the cytosol. Sedoheptulose-7-phosphate:D-glyceraldehyde-3-phosphate glycolaldehyde transferase (EC 2.2.1.1), encoded by NZ_CP032707_1_1823219_1821258. MetaNetX MNXR107105.
- ribose-5-phosphate ⇌ D-Ribulose5-phosphate in the cytosol. D-ribose-5-phosphate aldose-ketose-isomerase (EC 5.3.1.6), encoded by NZ_CP032707_1_2812701_2812024. MetaNetX MNXR106809.
- alpha-D-Ribose 5-phosphate ⇌ D-Ribulose5-phosphate in the cytosol. D-ribose-5-phosphate aldose-ketose-isomerase (EC 5.3.1.6), encoded by NZ_CP032707_1_2812701_2812024.
- ribose-5-phosphate + Aminofructose 6-phosphate ⇌ Sedoheptulose7-phosphate + Iminoerythrose 4-phosphate in the cytosol. sedoheptulose-7-phosphate:D-glyceraldehyde-3-phosphate glycolaldehydetransferase (EC 2.2.1.1), encoded by NZ_CP032707_1_1823219_1821258. MetaNetX MNXR110376.
- Glyceraldehyde3-phosphate + Sedoheptulose7-phosphate ⇌ D-fructose-6-phosphate + D-Erythrose4-phosphate in the cytosol. sedoheptulose-7-phosphate:D-glyceraldehyde-3-phosphate glyceronetransferase (EC 2.2.1.2), encoded by NZ_CP032707_1_826373_827023. KEGG R08575; MetaNetX MNXR112107.
- beta-D-Glucose 6-phosphate ⇌ D-fructose-6-phosphate in the cytosol. beta-D-Glucose 6-phosphate ketol-isomerase (EC 5.3.1.9), encoded by NZ_CP032707_1_1028487_1030004.
- Glyceraldehyde3-phosphate + 6-O-phosphonato-beta-D-fructofuranose ⇌ D-Xylulose5-phosphate + D-Erythrose4-phosphate in the cytosol. beta-D-Fructose 6-phosphate:D-glyceraldehyde-3-phosphate glycolaldehyde transferase (EC 2.2.1.1), encoded by NZ_CP032707_1_1823219_1821258.
- TPP + D-Xylulose5-phosphate ⇌ Glyceraldehyde3-phosphate + 2-(1,2-Dihydroxyethyl)-TPP in the cytosol. D-xylulose-5-phosphate:thiamin diphosphate glycolaldehydetransferase (EC 2.2.1.1), encoded by NZ_CP032707_1_1823219_1821258. KEGG R06861; MetaNetX MNXR110598.
- Glyceraldehyde3-phosphate + Sedoheptulose7-phosphate ⇌ D-Xylulose5-phosphate + alpha-D-Ribose 5-phosphate in the cytosol. Sedoheptulose-7-phosphate:D-glyceraldehyde-3-phosphate glycolaldehyde transferase (EC 2.2.1.1), encoded by NZ_CP032707_1_1823219_1821258.
- Aminofructose 6-phosphate + alpha-D-Ribose 5-phosphate ⇌ Sedoheptulose7-phosphate + Iminoerythrose 4-phosphate in the cytosol. sedoheptulose-7-phosphate:D-glyceraldehyde-3-phosphate glycolaldehydetransferase (EC 2.2.1.1), encoded by NZ_CP032707_1_1823219_1821258.
- TPP + Sedoheptulose7-phosphate ⇌ ribose-5-phosphate + 2-(1,2-Dihydroxyethyl)-TPP in the cytosol. D-Sedoheptulose-7-phosphate:thiamin diphosphate glycolaldehydetransferase (EC 2.2.1.1), encoded by NZ_CP032707_1_1823219_1821258. MetaNetX MNXR110600.
- TPP + Sedoheptulose7-phosphate ⇌ 2-(1,2-Dihydroxyethyl)-TPP + alpha-D-Ribose 5-phosphate in the cytosol. D-Sedoheptulose-7-phosphate:thiamin diphosphate glycolaldehydetransferase (EC 2.2.1.1), encoded by NZ_CP032707_1_1823219_1821258.
- ATP + Acetate ⇌ ADP + Acetylphosphate in the cytosol. ATP:acetate phosphotransferase (EC 2.7.2.15, 2.7.2.1), encoded by NZ_CP032707_1_1821008_1819830. KEGG R00315; MetaNetX MNXR95269.
- D-glucose-6-phosphate ⇌ beta-D-Glucose 6-phosphate in the cytosol. alpha-D-Glucose 6-phosphate ketol-isomerase (EC 5.3.1.9), encoded by NZ_CP032707_1_1028487_1030004.
- 2-Phospho-D-glycerate ⇌ H2O + Phosphoenolpyruvate in the cytosol. 2-phospho-D-glycerate hydro-lyase (phosphoenolpyruvate-forming) (EC 4.2.1.11), encoded by NZ_CP032707_1_2659360_2658086. KEGG R00658; MetaNetX MNXR97932.
- H+ + ADP + Phosphoenolpyruvate → Pyruvate + ATP in the cytosol. ATP:pyruvate 2-O-phosphotransferase (EC 2.7.1.40), encoded by NZ_CP032707_1_474819_473431. KEGG R00200; MetaNetX MNXR103371.
- H+ + Phosphoenolpyruvate + GDP → Pyruvate + GTP in the cytosol. GTP:pyruvate 2-O-phosphotransferase (EC 2.7.1.40), encoded by NZ_CP032707_1_474819_473431. KEGG R00430; MetaNetX MNXR100460.
- H+ + Phosphoenolpyruvate + CDP → Pyruvate + CTP in the cytosol. CTP:pyruvate 2-O-phosphotransferase (EC 2.7.1.40), encoded by NZ_CP032707_1_474819_473431. KEGG R00572; MetaNetX MNXR103373.
- H+ + UDP + Phosphoenolpyruvate → Pyruvate + UTP in the cytosol. UTP:pyruvate 2-O-phosphotransferase (EC 2.7.1.40), encoded by NZ_CP032707_1_474819_473431. KEGG R00659; MetaNetX MNXR103372.
- H+ + Phosphoenolpyruvate + IDP → Pyruvate + ITP in the cytosol. ITP:pyruvate 2-O-phosphotransferase (EC 2.7.1.40), encoded by NZ_CP032707_1_474819_473431. KEGG R00724; MetaNetX MNXR103374.
- H+ + Phosphoenolpyruvate + dADP → Pyruvate + dATP in the cytosol. dATP:pyruvate 2-O-phosphotransferase (EC 2.7.1.40), encoded by NZ_CP032707_1_474819_473431. KEGG R01138; MetaNetX MNXR97145.
- H+ + Phosphoenolpyruvate + dGDP → Pyruvate + dGTP in the cytosol. dGTP:pyruvate 2-O-phosphotransferase (EC 2.7.1.40), encoded by NZ_CP032707_1_474819_473431. KEGG R01858; MetaNetX MNXR95613.
- H+ + Phosphoenolpyruvate + NDP → Pyruvate + NTP in the cytosol. NTP:pyruvate O2-phosphotransferase (EC 2.7.1.40), encoded by NZ_CP032707_1_474819_473431. KEGG R02320; MetaNetX MNXR107441.
- 2-Phospho-D-glycerate ⇌ 3-Phosphoglycerate in the cytosol. 2-Phospho-D-glycerate 2,3-phosphomutase (EC 5.4.2.11, 3.1.3.13), encoded by NZ_CP032707_1_951244_950531. KEGG R01518; MetaNetX MNXR102547.
- ATP + beta-D-Glucose → H+ + ADP + beta-D-Glucose 6-phosphate in the cytosol. ATP:beta-D-glucose 6-phosphotransferase (EC 2.7.1.1, 2.7.1.2), encoded by NZ_CP032707_1_1500197_1499268. KEGG R01600; MetaNetX MNXR107081.
- 3-Phospho-D-erythronate ⇌ H2O + Phosphoenol-4-deoxy-3-tetrulosonate in the cytosol. 3-Phospho-D-erythronate hydro-lyase (EC 4.2.1.11), encoded by NZ_CP032707_1_2659360_2658086. KEGG R04206; MetaNetX MNXR108733.
- ATP + ALPHA-D-GLUCOSE → H+ + ADP + 6-O-phosphonato-alpha-D-glucopyranose in the cytosol. ATP:alpha-D-glucose 6-phosphotransferase (EC 2.7.1.1, 2.7.1.2), encoded by NZ_CP032707_1_1500197_1499268.
- 6-O-phosphonato-alpha-D-glucopyranose ⇌ 6-O-phosphonato-beta-D-fructofuranose in the cytosol. alpha-D-Glucose 6-phosphate ketol-isomerase (EC 5.3.1.9), encoded by NZ_CP032707_1_1028487_1030004.
- L-ribulose-5-phosphate ⇌ L-Xylulose 5-phosphate in the cytosol. Ribulose Phosphate 3 Epimerase (EC 5.1.3.1), encoded by NZ_CP032707_1_1003062_1003658.

Subsystem: Bifidobacterium shunt